Biosynthesis of secondary metabolites - Lactococcus taiwanensis (part 1 of 2)
KEGG pathway lti01110
Organism: Lactococcus taiwanensis (Prokaryotes > Bacteria > Bacilli > Lactococcus)
Projected from a reference pathway through KEGG orthologs, so not all of it need apply to this organism.
Class: Pathway map

## Histidine biosynthesis, PRPP => histidine (module M00026, complete in this genome)
1) 5-Phospho-alpha-D-ribose 1-diphosphate <=> 1-(5-Phospho-D-ribosyl)-ATP. 1-(5-Phospho-D-ribosyl)-ATP + Diphosphate <=> ATP + 5-Phospho-alpha-D-ribose 1-diphosphate (R01071, EC 2.4.2.17). Catalysed by ATP phosphoribosyltransferase: JW886_05825; ATP phosphoribosyltransferase regulatory subunit: JW886_05820.
2) 1-(5-Phospho-D-ribosyl)-ATP <=> Phosphoribosyl-AMP. 1-(5-Phospho-D-ribosyl)-ATP + H2O <=> Phosphoribosyl-AMP + Diphosphate (R04035, EC 3.6.1.31). Catalysed by phosphoribosyl-AMP cyclohydrolase / phosphoribosyl-ATP pyrophosphohydrolase: JW886_05855.
3) Phosphoribosyl-AMP <=> 5-(5-Phospho-D-ribosylaminoformimino)-1-(5-phosphoribosyl)-imidazole-4-carboxamide. Phosphoribosyl-AMP + H2O <=> 5-(5-Phospho-D-ribosylaminoformimino)-1-(5-phosphoribosyl)-imidazole-4-carboxamide (R04037, EC 3.5.4.19). Catalysed by phosphoribosyl-AMP cyclohydrolase / phosphoribosyl-ATP pyrophosphohydrolase: JW886_05855.
4) 5-(5-Phospho-D-ribosylaminoformimino)-1-(5-phosphoribosyl)-imidazole-4-carboxamide <=> N-(5'-Phospho-D-1'-ribulosylformimino)-5-amino-1-(5''-phospho-D-ribosyl)-4-imidazolecarboxamide (R04640, EC 5.3.1.16). Catalysed by phosphoribosylformimino-5-aminoimidazole carboxamide ribotide isomerase: hisA (JW886_05845).
5) N-(5'-Phospho-D-1'-ribulosylformimino)-5-amino-1-(5''-phospho-D-ribosyl)-4-imidazolecarboxamide <=> D-erythro-1-(Imidazol-4-yl)glycerol 3-phosphate. N-(5'-Phospho-D-1'-ribulosylformimino)-5-amino-1-(5''-phospho-D-ribosyl)-4-imidazolecarboxamide + L-Glutamine <=> D-erythro-1-(Imidazol-4-yl)glycerol 3-phosphate + 1-(5'-Phosphoribosyl)-5-amino-4-imidazolecarboxamide + L-Glutamate (R04558, EC 4.3.2.10). Catalysed by imidazole glycerol-phosphate synthase subunit HisF: hisF (JW886_05850); imidazole glycerol-phosphate synthase subunit HisH: hisH (JW886_05840).
6) D-erythro-1-(Imidazol-4-yl)glycerol 3-phosphate <=> 3-(Imidazol-4-yl)-2-oxopropyl phosphate. D-erythro-1-(Imidazol-4-yl)glycerol 3-phosphate <=> 3-(Imidazol-4-yl)-2-oxopropyl phosphate + H2O (R03457, EC 4.2.1.19). Catalysed by imidazoleglycerol-phosphate dehydratase: hisB (JW886_05835).
7) 3-(Imidazol-4-yl)-2-oxopropyl phosphate <=> L-Histidinol phosphate. L-Histidinol phosphate + 2-Oxoglutarate <=> 3-(Imidazol-4-yl)-2-oxopropyl phosphate + L-Glutamate (R03243, EC 2.6.1.9). Catalysed by histidinol-phosphate aminotransferase: JW886_05815.
8) L-Histidinol phosphate <=> L-Histidinol. L-Histidinol phosphate + H2O <=> L-Histidinol + Orthophosphate (R03013, EC 3.1.3.15). Catalysed by histidinol-phosphatase (PHP family): JW886_05860.
9) L-Histidinol <=> L-Histidinal. L-Histidinol + NAD+ <=> L-Histidinal + NADH + H+ (R03012, EC 1.1.1.23). Catalysed by histidinol dehydrogenase: hisD (JW886_05830).
10) L-Histidinal <=> L-Histidine. L-Histidinal + H2O + NAD+ <=> L-Histidine + NADH + H+ (R01163, EC 1.1.1.23). Catalysed by histidinol dehydrogenase: hisD.

## Menaquinone biosynthesis, chorismate (+ polyprenyl-PP) => menaquinol (module M00116, complete in this genome)
1) Chorismate <=> Isochorismate (R01717, EC 5.4.4.2). Catalysed by menaquinone-specific isochorismate synthase: JW886_04105.
2) Isochorismate <=> 2-Succinyl-5-enolpyruvyl-6-hydroxy-3-cyclohexene-1-carboxylate. Isochorismate + 2-Oxoglutarate <=> 2-Succinyl-5-enolpyruvyl-6-hydroxy-3-cyclohexene-1-carboxylate + CO2 (R08165, EC 2.2.1.9). Catalysed by 2-succinyl-5-enolpyruvyl-6-hydroxy-3-cyclohexene-1-carboxylate synthase: menD (JW886_04100).
3) 2-Succinyl-5-enolpyruvyl-6-hydroxy-3-cyclohexene-1-carboxylate <=> (1R,6R)-6-Hydroxy-2-succinylcyclohexa-2,4-diene-1-carboxylate. 2-Succinyl-5-enolpyruvyl-6-hydroxy-3-cyclohexene-1-carboxylate <=> (1R,6R)-6-Hydroxy-2-succinylcyclohexa-2,4-diene-1-carboxylate + Pyruvate (R08166, EC 4.2.99.20). Catalysed by 2-succinyl-6-hydroxy-2,4-cyclohexadiene-1-carboxylate synthase: menH (JW886_04095).
4) (1R,6R)-6-Hydroxy-2-succinylcyclohexa-2,4-diene-1-carboxylate <=> 2-Succinylbenzoate. 2-Succinylbenzoate + H2O <=> (1R,6R)-6-Hydroxy-2-succinylcyclohexa-2,4-diene-1-carboxylate (R04031, EC 4.2.1.113). Catalysed by o-succinylbenzoate synthase: menC (JW886_04080).
5) 2-Succinylbenzoate <=> 2-Succinylbenzoyl-CoA. ATP + 2-Succinylbenzoate + CoA <=> AMP + Diphosphate + 2-Succinylbenzoyl-CoA (R04030, EC 6.2.1.26). Catalysed by o-succinylbenzoate---CoA ligase: menE (JW886_04085).
6) 2-Succinylbenzoyl-CoA <=> 1,4-Dihydroxy-2-naphthoyl-CoA. 2-Succinylbenzoyl-CoA <=> 1,4-Dihydroxy-2-naphthoyl-CoA + H2O (R07263, EC 4.1.3.36). Catalysed by naphthoate synthase: menB (JW886_04090).
7) 1,4-Dihydroxy-2-naphthoyl-CoA <=> 1,4-Dihydroxy-2-naphthoate. 1,4-Dihydroxy-2-naphthoyl-CoA + H2O <=> 1,4-Dihydroxy-2-naphthoate + CoA (R07262, EC 3.1.2.28). Catalysed by 1,4-dihydroxy-2-naphthoyl-CoA hydrolase: JW886_04075.
8) 1,4-Dihydroxy-2-naphthoate + all-trans-Polyprenyl diphosphate <=> Demethylmenaquinol. all-trans-Polyprenyl diphosphate + 1,4-Dihydroxy-2-naphthoate <=> Demethylmenaquinol + Diphosphate + CO2 (R10757, EC 2.5.1.74). Catalysed by 1,4-dihydroxy-2-naphthoate polyprenyltransferase: JW886_01900.
9) Demethylmenaquinol <=> Menaquinol. Demethylmenaquinol + S-Adenosyl-L-methionine <=> Menaquinol + S-Adenosyl-L-homocysteine (R09736, EC 2.1.1.163). Catalysed by demethylmenaquinone methyltransferase / 2-methoxy-6-polyprenyl-1,4-benzoquinol methylase: JW886_07920.

## Tryptophan biosynthesis, chorismate => tryptophan (module M00023, complete in this genome)
1) Chorismate <=> Anthranilate. Chorismate + Ammonia <=> Anthranilate + Pyruvate + H2O (R00985, EC 4.1.3.27). Catalysed by anthranilate synthase component I: trpE (JW886_06630); anthranilate synthase component II: JW886_06625. Alternatively: Chorismate + L-Glutamine <=> Anthranilate + Pyruvate + L-Glutamate (R00986, EC 4.1.3.27). Catalysed by anthranilate synthase component I: trpE; anthranilate synthase component II: JW886_06625.
2) Anthranilate <=> N-(5-Phospho-D-ribosyl)anthranilate. N-(5-Phospho-D-ribosyl)anthranilate + Diphosphate <=> Anthranilate + 5-Phospho-alpha-D-ribose 1-diphosphate (R01073, EC 2.4.2.18). Catalysed by anthranilate phosphoribosyltransferase: trpD (JW886_06620).
3) N-(5-Phospho-D-ribosyl)anthranilate <=> 1-(2-Carboxyphenylamino)-1-deoxy-D-ribulose 5-phosphate (R03509, EC 5.3.1.24). Catalysed by phosphoribosylanthranilate isomerase: JW886_06610.
4) 1-(2-Carboxyphenylamino)-1-deoxy-D-ribulose 5-phosphate <=> Indoleglycerol phosphate. 1-(2-Carboxyphenylamino)-1-deoxy-D-ribulose 5-phosphate <=> Indoleglycerol phosphate + CO2 + H2O (R03508, EC 4.1.1.48). Catalysed by indole-3-glycerol phosphate synthase: trpC (JW886_06615).
5) Indoleglycerol phosphate <=> L-Tryptophan. L-Serine + Indoleglycerol phosphate <=> L-Tryptophan + D-Glyceraldehyde 3-phosphate + H2O (R02722, EC 4.2.1.20). Catalysed by tryptophan synthase alpha chain: JW886_06595; tryptophan synthase beta chain: trpB (JW886_06600).

## Threonine biosynthesis, aspartate => homoserine => threonine (module M00018, complete in this genome)
1) L-Aspartate <=> 4-Phospho-L-aspartate. ATP + L-Aspartate <=> ADP + 4-Phospho-L-aspartate (R00480, EC 2.7.2.4). Catalysed by aspartate kinase: JW886_04145.
2) 4-Phospho-L-aspartate <=> L-Aspartate 4-semialdehyde. L-Aspartate 4-semialdehyde + Orthophosphate + NADP+ <=> 4-Phospho-L-aspartate + NADPH + H+ (R02291, EC 1.2.1.11). Catalysed by aspartate-semialdehyde dehydrogenase: JW886_07400.
3) L-Aspartate 4-semialdehyde <=> L-Homoserine. L-Homoserine + NAD+ <=> L-Aspartate 4-semialdehyde + NADH + H+ (R01773, EC 1.1.1.3). Catalysed by homoserine dehydrogenase: JW886_05675. Alternatively: L-Homoserine + NADP+ <=> L-Aspartate 4-semialdehyde + NADPH + H+ (R01775, EC 1.1.1.3). Catalysed by homoserine dehydrogenase: JW886_05675.
4) L-Homoserine <=> O-Phospho-L-homoserine. ATP + L-Homoserine <=> ADP + O-Phospho-L-homoserine (R01771, EC 2.7.1.39). Catalysed by homoserine kinase: JW886_05680.
5) O-Phospho-L-homoserine <=> L-Threonine. O-Phospho-L-homoserine + H2O <=> L-Threonine + Orthophosphate (R01466, EC 4.2.3.1). Catalysed by threonine synthase: JW886_00280.

## dTDP-L-Rha biosynthesis, Glc-1P => dTDP-L-Rha (module M00793, complete in this genome)
1) D-Glucose 1-phosphate <=> dTDP-glucose. dTTP + D-Glucose 1-phosphate <=> Diphosphate + dTDP-glucose (R02328, EC 2.7.7.24). Catalysed by glucose-1-phosphate thymidylyltransferase: rfbA (JW886_01940).
2) dTDP-glucose <=> dTDP-4-oxo-6-deoxy-D-glucose. dTDP-glucose <=> dTDP-4-oxo-6-deoxy-D-glucose + H2O (R06513, EC 4.2.1.46). Catalysed by dTDP-glucose 4,6-dehydratase: rfbB (JW886_01960).
3) dTDP-4-oxo-6-deoxy-D-glucose <=> dTDP-4-dehydro-beta-L-rhamnose (R06514, EC 5.1.3.13). Catalysed by dTDP-4-dehydrorhamnose 3,5-epimerase: JW886_01945.
4) dTDP-4-dehydro-beta-L-rhamnose <=> dTDP-L-rhamnose. dTDP-L-rhamnose + NADP+ <=> dTDP-4-dehydro-beta-L-rhamnose + NADPH + H+ (R02777, EC 1.1.1.133). Catalysed by dTDP-4-dehydrorhamnose reductase: rfbD (JW886_01965).

## C10-C20 isoprenoid biosynthesis, bacteria (module M00364, complete in this genome)
1) Dimethylallyl diphosphate + Isopentenyl diphosphate <=> Geranyl diphosphate. Dimethylallyl diphosphate + Isopentenyl diphosphate <=> Diphosphate + Geranyl diphosphate (R01658, EC 2.5.1.1). Catalysed by geranylgeranyl diphosphate synthase, type II: JW886_04620.
2) Geranyl diphosphate + Isopentenyl diphosphate <=> trans,trans-Farnesyl diphosphate. Geranyl diphosphate + Isopentenyl diphosphate <=> Diphosphate + trans,trans-Farnesyl diphosphate (R02003, EC 2.5.1.10). Catalysed by geranylgeranyl diphosphate synthase, type II: JW886_04620.
3) trans,trans-Farnesyl diphosphate + Isopentenyl diphosphate <=> Geranylgeranyl diphosphate. trans,trans-Farnesyl diphosphate + Isopentenyl diphosphate <=> Diphosphate + Geranylgeranyl diphosphate (R02061, EC 2.5.1.29). Catalysed by geranylgeranyl diphosphate synthase, type II: JW886_04620.

## Cysteine biosynthesis, serine => cysteine (module M00021, complete in this genome)
1) L-Serine <=> O-Acetyl-L-serine. L-Serine + Acetyl-CoA <=> O-Acetyl-L-serine + CoA (R00586, EC 2.3.1.30). Catalysed by serine O-acetyltransferase: cysE (JW886_08720).
2) O-Acetyl-L-serine + Hydrogen sulfide <=> L-Cysteine. O-Acetyl-L-serine + Hydrogen sulfide <=> L-Cysteine + Acetate (R00897, EC 2.5.1.47). Catalysed by cysteine synthase: cysK (JW886_03180), cysK (JW886_04345).

## Lysine biosynthesis, DAP aminotransferase pathway, aspartate => lysine (module M00527, partly present)
1) L-Aspartate <=> 4-Phospho-L-aspartate. Reaction R00480 (JW886_04145), as in step 1 of module M00018.
2) 4-Phospho-L-aspartate <=> L-Aspartate 4-semialdehyde. Reaction R02291 (JW886_07400), as in step 2 of module M00018.
3) L-Aspartate 4-semialdehyde <=> (2S,4S)-4-Hydroxy-2,3,4,5-tetrahydrodipicolinate. L-Aspartate 4-semialdehyde + Pyruvate <=> (2S,4S)-4-Hydroxy-2,3,4,5-tetrahydrodipicolinate + H2O (R10147, EC 4.3.3.7). Catalysed by 4-hydroxy-tetrahydrodipicolinate synthase: dapA (JW886_07385).
4) (2S,4S)-4-Hydroxy-2,3,4,5-tetrahydrodipicolinate <=> 2,3,4,5-Tetrahydrodipicolinate. 2,3,4,5-Tetrahydrodipicolinate + NAD+ + H2O <=> (2S,4S)-4-Hydroxy-2,3,4,5-tetrahydrodipicolinate + NADH + H+ (R04198, EC 1.17.1.8). Catalysed by 4-hydroxy-tetrahydrodipicolinate reductase: JW886_07070. Alternatively: 2,3,4,5-Tetrahydrodipicolinate + NADP+ + H2O <=> (2S,4S)-4-Hydroxy-2,3,4,5-tetrahydrodipicolinate + NADPH + H+ (R04199, EC 1.17.1.8). Catalysed by 4-hydroxy-tetrahydrodipicolinate reductase: JW886_07070.
5) 2,3,4,5-Tetrahydrodipicolinate <=> LL-2,6-Diaminoheptanedioate. Reaction R07613. No gene is listed for this step.
6) LL-2,6-Diaminoheptanedioate <=> meso-2,6-Diaminoheptanedioate. Reaction R02735. No gene is listed for this step.
7) meso-2,6-Diaminoheptanedioate <=> L-Lysine. meso-2,6-Diaminoheptanedioate <=> L-Lysine + CO2 (R00451, EC 4.1.1.20). Catalysed by diaminopimelate decarboxylase: JW886_06165.

## Shikimate pathway, phosphoenolpyruvate + erythrose-4P => chorismate (module M00022, partly present)
1) Phosphoenolpyruvate + D-Erythrose 4-phosphate <=> 2-Dehydro-3-deoxy-D-arabino-heptonate 7-phosphate. Phosphoenolpyruvate + D-Erythrose 4-phosphate + H2O <=> 2-Dehydro-3-deoxy-D-arabino-heptonate 7-phosphate + Orthophosphate (R01826, EC 2.5.1.54). Catalysed by 3-deoxy-7-phosphoheptulonate synthase: JW886_01480.
2) 2-Dehydro-3-deoxy-D-arabino-heptonate 7-phosphate <=> 3-Dehydroquinate. 2-Dehydro-3-deoxy-D-arabino-heptonate 7-phosphate <=> 3-Dehydroquinate + Orthophosphate (R03083, EC 4.2.3.4). Catalysed by 3-dehydroquinate synthase: JW886_08280.
3) 3-Dehydroquinate <=> 3-Dehydroshikimate. 3-Dehydroquinate <=> 3-Dehydroshikimate + H2O (R03084, EC 4.2.1.10). Catalysed by 3-dehydroquinate dehydratase I: aroD (JW886_07750).
4) 3-Dehydroshikimate <=> Shikimate. Reaction R02413. No gene is listed for this step.
5) Shikimate <=> Shikimate 3-phosphate. ATP + Shikimate <=> ADP + Shikimate 3-phosphate (R02412, EC 2.7.1.71). Catalysed by shikimate kinase: JW886_08205.
6) Shikimate 3-phosphate <=> 5-O-(1-Carboxyvinyl)-3-phosphoshikimate. Phosphoenolpyruvate + Shikimate 3-phosphate <=> Orthophosphate + 5-O-(1-Carboxyvinyl)-3-phosphoshikimate (R03460, EC 2.5.1.19). Catalysed by 3-phosphoshikimate 1-carboxyvinyltransferase: aroA (JW886_08210).
7) 5-O-(1-Carboxyvinyl)-3-phosphoshikimate <=> Chorismate. 5-O-(1-Carboxyvinyl)-3-phosphoshikimate <=> Chorismate + Orthophosphate (R01714, EC 4.2.3.5). Catalysed by chorismate synthase: aroC (JW886_08255).

## C5 isoprenoid biosynthesis, mevalonate pathway (module M00095, partly present)
1) Acetyl-CoA <=> Acetoacetyl-CoA. 2 Acetyl-CoA <=> CoA + Acetoacetyl-CoA (R00238, EC 2.3.1.9). Catalysed by acetyl-CoA C-acetyltransferase: JW886_07120.
2) Acetoacetyl-CoA + Acetyl-CoA <=> (S)-3-Hydroxy-3-methylglutaryl-CoA. (S)-3-Hydroxy-3-methylglutaryl-CoA + CoA <=> Acetyl-CoA + H2O + Acetoacetyl-CoA (R01978, EC 2.3.3.10). Catalysed by hydroxymethylglutaryl-CoA synthase: JW886_07125.
3) (S)-3-Hydroxy-3-methylglutaryl-CoA <=> (R)-Mevalonate. Reaction R02082. No gene is listed for this step.
4) (R)-Mevalonate <=> (R)-5-Phosphomevalonate. ATP + (R)-Mevalonate <=> ADP + (R)-5-Phosphomevalonate (R02245, EC 2.7.1.36). Catalysed by mevalonate kinase: mvk (JW886_02925).
5) (R)-5-Phosphomevalonate <=> (R)-5-Diphosphomevalonate. ATP + (R)-5-Phosphomevalonate <=> ADP + (R)-5-Diphosphomevalonate (R03245, EC 2.7.4.2). Catalysed by phosphomevalonate kinase: JW886_02935.
6) (R)-5-Diphosphomevalonate <=> Isopentenyl diphosphate. ATP + (R)-5-Diphosphomevalonate <=> ADP + Orthophosphate + Isopentenyl diphosphate + CO2 (R01121, EC 4.1.1.33). Catalysed by diphosphomevalonate decarboxylase: mvaD (JW886_02930).
7) Isopentenyl diphosphate <=> Dimethylallyl diphosphate (R01123, EC 5.3.3.2). Catalysed by isopentenyl-diphosphate Delta-isomerase: JW886_02940.

## Ornithine-ammonia cycle (module M00978, partly present)
1) Ammonia <=> L-Glutamine. ATP + L-Glutamate + Ammonia <=> ADP + Orthophosphate + L-Glutamine (R00253, EC 6.3.1.2). Catalysed by glutamine synthetase: glnA (JW886_00695).
2) L-Glutamine <=> Carbamoyl phosphate. 2 ATP + L-Glutamine + HCO3- + H2O <=> 2 ADP + Orthophosphate + L-Glutamate + Carbamoyl phosphate (R00575, EC 6.3.5.5). Catalysed by carbamoyl-phosphate synthase large subunit: carB (JW886_06420); carbamoyl-phosphate synthase small subunit: carA (JW886_07250).
3) Carbamoyl phosphate <=> L-Citrulline. Carbamoyl phosphate + L-Ornithine <=> Orthophosphate + L-Citrulline (R01398, EC 2.1.3.3). Catalysed by ornithine carbamoyltransferase: argF (JW886_09535).
4) L-Citrulline <=> N-(L-Arginino)succinate. ATP + L-Citrulline + L-Aspartate <=> AMP + Diphosphate + N-(L-Arginino)succinate (R01954, EC 6.3.4.5). Catalysed by argininosuccinate synthase: JW886_01600.
5) N-(L-Arginino)succinate <=> L-Arginine. N-(L-Arginino)succinate <=> Fumarate + L-Arginine (R01086, EC 4.3.2.1). Catalysed by argininosuccinate lyase: argH (JW886_01605).
6) L-Arginine <=> CO2 + Ammonia. Reaction R13308. No gene is listed for this step.

## Phenylalanine biosynthesis, chorismate => phenylpyruvate => phenylalanine (module M00024, partly present)
1) Chorismate <=> Prephenate (R01715, EC 5.4.99.5). Catalysed by chorismate mutase: JW886_00680.
2) Prephenate <=> Phenylpyruvate. Prephenate <=> Phenylpyruvate + H2O + CO2 (R01373, EC 4.2.1.51). Catalysed by prephenate dehydratase: pheA (JW886_08200).
3) Phenylpyruvate <=> L-Phenylalanine. L-Phenylalanine + 2-Oxoglutarate <=> Phenylpyruvate + L-Glutamate (R00694, EC 2.6.1.9). Catalysed by histidinol-phosphate aminotransferase: JW886_05815.

## Trehalose biosynthesis, D-glucose-1P => trehalose (module M00565, partly present)
1) D-Glucose 1-phosphate <=> ADP-glucose. ATP + D-Glucose 1-phosphate <=> Diphosphate + ADP-glucose (R00948, EC 2.7.7.27). Catalysed by glucose-1-phosphate adenylyltransferase: JW886_03960, glgD (JW886_03965).
2) ADP-glucose <=> Amylose. ADP-glucose + Amylose <=> ADP + Amylose (R02421, EC 2.4.1.21). Catalysed by starch synthase: glgA (JW886_03970).
3) Amylose <=> Starch (R02110, EC 2.4.1.18). Catalysed by 1,4-alpha-glucan branching enzyme: JW886_01680.
4) Starch <=> Maltodextrin. Reaction R11261. No gene is listed for this step.
5) Maltodextrin <=> 1-alpha-D-[(1->4)-alpha-D-Glucosyl](n-1)-alpha-D-glucopyranoside. Reaction R01824. No gene is listed for this step.
6) 1-alpha-D-[(1->4)-alpha-D-Glucosyl](n-1)-alpha-D-glucopyranoside <=> alpha,alpha-Trehalose. Reaction R11256. No gene is listed for this step.

## Further reactions
  (S)-3-Hydroxy-3-methylglutaryl-CoA <=> (R)-Mevalonate. (R)-Mevalonate + CoA + 2 NAD+ <=> (S)-3-Hydroxy-3-methylglutaryl-CoA + 2 NADH + 2 H+ (R02081, EC 1.1.1.88). Catalysed by hydroxymethylglutaryl-CoA reductase: JW886_07115.
  Pyruvate <=> (S)-2-Acetolactate. (S)-2-Acetolactate + CO2 <=> 2 Pyruvate (R00226, EC 2.2.1.6). Catalysed by acetolactate synthase I/II/III large subunit: alsS (JW886_05760).
  3-Methyl-2-oxobutanoic acid <=> L-Valine. L-Valine + 2-Oxoglutarate <=> 3-Methyl-2-oxobutanoic acid + L-Glutamate (R01214, EC 2.6.1.42). Catalysed by branched-chain amino acid aminotransferase: JW886_06170.
  2-Oxobutanoate <=> (S)-2-Aceto-2-hydroxybutanoate. Pyruvate + 2-Oxobutanoate <=> (S)-2-Aceto-2-hydroxybutanoate + CO2 (R08648, EC 2.2.1.6). Catalysed by acetolactate synthase I/II/III large subunit: alsS.
  (S)-3-Methyl-2-oxopentanoic acid <=> L-Isoleucine. L-Isoleucine + 2-Oxoglutarate <=> (S)-3-Methyl-2-oxopentanoic acid + L-Glutamate (R02199, EC 2.6.1.42). Catalysed by branched-chain amino acid aminotransferase: JW886_06170.
  Protoporphyrin <=> Heme. Protoporphyrin + Fe2+ <=> Heme + 2 H+ (R00310, EC 4.98.1.1). Catalysed by protoporphyrin/coproporphyrin ferrochelatase: hemH (JW886_07100).
  Glycine <=> L-Serine. 5,10-Methylenetetrahydrofolate + Glycine + H2O <=> Tetrahydrofolate + L-Serine (R00945, EC 2.1.2.1). Catalysed by glycine hydroxymethyltransferase: JW886_03515.
  Glycine <=> Ammonia. Glycine + Tetrahydrofolate + NAD+ <=> 5,10-Methylenetetrahydrofolate + Ammonia + CO2 + NADH + H+ (R01221, EC 1.4.1.27). Catalysed by dihydrolipoyl dehydrogenase: lpdA (JW886_01235).
  5-Amino-6-(5'-phospho-D-ribitylamino)uracil <=> 5-Amino-6-(1-D-ribitylamino)uracil. 5-Amino-6-(5'-phospho-D-ribitylamino)uracil + H2O <=> 5-Amino-6-(1-D-ribitylamino)uracil + Orthophosphate (R07280, EC 3.1.3.104). Catalysed by 5-amino-6-(5-phospho-D-ribitylamino)uracil phosphatase: JW886_08165.
  Riboflavin <=> FMN. ATP + Riboflavin <=> ADP + FMN (R00549, EC 2.7.1.26). Catalysed by riboflavin kinase / FMN adenylyltransferase: JW886_05545.
  FMN <=> FAD. ATP + FMN <=> Diphosphate + FAD (R00161, EC 2.7.7.2). Catalysed by riboflavin kinase / FMN adenylyltransferase: JW886_05545.
  2-Methoxy-6-all-trans-polyprenyl-1,4-benzoquinol <=> 5-Methoxy-2-methyl-3-(all-trans-polyprenyl)benzene-1,4-diol. S-Adenosyl-L-methionine + 2-Methoxy-6-all-trans-polyprenyl-1,4-benzoquinol <=> S-Adenosyl-L-homocysteine + 5-Methoxy-2-methyl-3-(all-trans-polyprenyl)benzene-1,4-diol (R09737, EC 2.1.1.201). Catalysed by demethylmenaquinone methyltransferase / 2-methoxy-6-polyprenyl-1,4-benzoquinol methylase: JW886_07920.
  D-Fructose 6-phosphate <=> D-Mannose 6-phosphate. D-Mannose 6-phosphate <=> D-Fructose 6-phosphate (R00772, EC 5.3.1.8). Catalysed by mannose-6-phosphate isomerase: manA (JW886_04280).
  D-Glyceraldehyde 3-phosphate + Pyruvate <=> 1-Deoxy-D-xylulose 5-phosphate. Pyruvate + D-Glyceraldehyde 3-phosphate <=> 1-Deoxy-D-xylulose 5-phosphate + CO2 (R05636, EC 2.2.1.7). Catalysed by 1-deoxy-D-xylulose-5-phosphate synthase: JW886_07960.
  Anthraniloyl-CoA <=> 2-Methylquinolin-4-ol. Anthraniloyl-CoA + 2 Malonyl-CoA <=> 2-Methylquinolin-4-ol + 3 CO2 + 3 CoA (R12049, EC 2.3.1.-). Catalysed by acyl carrier protein: JW886_04295.
  Indoleglycerol phosphate <=> Indole. Indoleglycerol phosphate <=> Indole + D-Glyceraldehyde 3-phosphate (R02340, EC 4.2.1.20). Catalysed by tryptophan synthase alpha chain: JW886_06595; tryptophan synthase beta chain: trpB.
  L-Methionine <=> S-Adenosyl-L-methionine. Orthophosphate + Diphosphate + S-Adenosyl-L-methionine <=> ATP + L-Methionine + H2O (R00177, EC 2.5.1.6). Catalysed by S-adenosylmethionine synthetase: JW886_08950.
  2-Dehydropantoate <=> (R)-Pantoate. (R)-Pantoate + NADP+ <=> 2-Dehydropantoate + NADPH + H+ (R02472, EC 1.1.1.169). Catalysed by 2-dehydropantoate 2-reductase: JW886_06230.
  L-Arogenate <=> L-Phenylalanine. L-Arogenate <=> L-Phenylalanine + H2O + CO2 (R00691, EC 4.2.1.51). Catalysed by prephenate dehydratase: pheA.
  trans,trans-Farnesyl diphosphate <=> di-trans,poly-cis-Undecaprenyl diphosphate. trans,trans-Farnesyl diphosphate + 8 Isopentenyl diphosphate <=> di-trans,poly-cis-Undecaprenyl diphosphate + 8 Diphosphate (R06447, EC 2.5.1.31). Catalysed by undecaprenyl diphosphate synthase: JW886_00390.
  Acyl-carrier protein + Malonyl-CoA <=> Malonyl-[acyl-carrier protein]. Malonyl-CoA + Acyl-carrier protein <=> CoA + Malonyl-[acyl-carrier protein] (R01626, EC 2.3.1.39). Catalysed by [acyl-carrier-protein] S-malonyltransferase: fabD (JW886_04300).
  Acetyl-CoA <=> Malonyl-CoA. ATP + Acetyl-CoA + HCO3- <=> ADP + Orthophosphate + Malonyl-CoA (R00742, EC 6.4.1.2). Catalysed by acetyl-CoA carboxylase, biotin carboxylase subunit: accC (JW886_04325); acetyl-CoA carboxylase carboxyl transferase subunit alpha: accA (JW886_04335); acetyl-CoA carboxylase carboxyl transferase subunit beta: JW886_04330; acetyl-CoA carboxylase biotin carboxyl carrier protein: JW886_04315.
  Malonyl-CoA <=> Dodecanoyl-[acyl-carrier protein]. Malonyl-CoA + Acetyl-CoA <=> Dodecanoyl-[acyl-carrier protein] (R11671). Catalysed by 3-oxoacyl-[acyl-carrier protein] reductase: fabG (JW886_04305), JW886_04380; enoyl-[acyl-carrier protein] reductase I: fabI (JW886_03385); [acyl-carrier-protein] S-malonyltransferase: fabD.
  Pyruvate <=> Phosphoenolpyruvate. ATP + Pyruvate <=> ADP + Phosphoenolpyruvate (R00200, EC 2.7.1.40). Catalysed by pyruvate kinase: pyk (JW886_06300).
  Pyruvate <=> Acetyl-CoA. Pyruvate + CoA + NAD+ <=> Acetyl-CoA + CO2 + NADH + H+ (R00209, EC 1.2.1.104). Catalysed by pyruvate dehydrogenase E1 component subunit alpha: JW886_01250; pyruvate dehydrogenase E1 component subunit beta: JW886_01245; dihydrolipoyl dehydrogenase: lpdA; pyruvate dehydrogenase E2 component (dihydrolipoyllysine-residue acetyltransferase): JW886_01240.
  Pyruvate <=> Acetyl-CoA. 2 Reduced ferredoxin + Acetyl-CoA + CO2 + 2 H+ <=> 2 Oxidized ferredoxin + Pyruvate + CoA (R01196, EC 1.2.7.1). Catalysed by pyruvate-ferredoxin/flavodoxin oxidoreductase: nifJ (JW886_03020).
  L-Tyrosine <=> 3-(4-Hydroxyphenyl)pyruvate. L-Tyrosine + 2-Oxoglutarate <=> 3-(4-Hydroxyphenyl)pyruvate + L-Glutamate (R00734, EC 2.6.1.9). Catalysed by histidinol-phosphate aminotransferase: JW886_05815.
